A KEGG organism pathway
Organism: Thauera aminoaromatica (Prokaryotes > Bacteria > Betaproteobacteria > Thauera) (part 1 of 3)
Projected from a reference pathway through KEGG orthologs, so not all of it need apply to this organism.

## Reaction sequence 1
1) Catechol <=> 2-Hydroxymuconate semialdehyde. Catechol + Oxygen <=> 2-Hydroxymuconate semialdehyde (R00816, EC 1.13.11.2). Catalysed by catechol 2,3-dioxygenase: Tmz1t_3093, Tmz1t_3109.
2) 2-Hydroxymuconate semialdehyde <=> 2-Hydroxymuconate. 2-Hydroxymuconate semialdehyde + NAD+ + H2O <=> 2-Hydroxymuconate + NADH + H+ (R02762, EC 1.2.1.85). Catalysed by aminomuconate-semialdehyde/2-hydroxymuconate-6-semialdehyde dehydrogenase: Tmz1t_3092.
3) 2-Hydroxymuconate <=> gamma-Oxalocrotonate (R03966, EC 5.3.2.6). Catalysed by 4-oxalocrotonate tautomerase: Tmz1t_3104.
4) gamma-Oxalocrotonate <=> 2-Hydroxy-2,4-pentadienoate. gamma-Oxalocrotonate <=> 2-Hydroxy-2,4-pentadienoate + CO2 (R02602, EC 4.1.1.77). Catalysed by 2-oxo-3-hexenedioate decarboxylase: Tmz1t_3090.
  Alternative to steps 2-4: 2-Hydroxymuconate semialdehyde <=> 2-Hydroxy-2,4-pentadienoate. 2-Hydroxy-2,4-pentadienoate + Formate <=> 2-Hydroxymuconate semialdehyde + H2O (R02604, EC 3.7.1.9). Catalysed by 2-hydroxymuconate-semialdehyde hydrolase: Tmz1t_3110.
5) 2-Hydroxy-2,4-pentadienoate <=> 4-Hydroxy-2-oxopentanoate. 2-Hydroxy-2,4-pentadienoate + H2O <=> 4-Hydroxy-2-oxopentanoate (R02601, EC 4.2.1.80). Catalysed by 2-oxopent-4-enoate/cis-2-oxohex-4-enoate hydratase: Tmz1t_2077, Tmz1t_3091.
6) 4-Hydroxy-2-oxopentanoate <=> Pyruvate + Acetaldehyde. Acetaldehyde + Pyruvate <=> 4-Hydroxy-2-oxopentanoate (R00750, EC 4.1.3.39). Catalysed by 4-hydroxy-2-oxovalerate/4-hydroxy-2-oxohexanoate aldolase: Tmz1t_2079, Tmz1t_3105.
7) Acetaldehyde <=> Acetyl-CoA. Acetaldehyde + CoA + NAD+ <=> Acetyl-CoA + NADH + H+ (R00228, EC 1.2.1.10). Catalysed by acetaldehyde/propanal dehydrogenase: Tmz1t_2078, Tmz1t_3106.
8) New starting compound: 4-Methylcatechol <=> 2-Hydroxy-5-methyl-cis,cis-muconic semialdehyde. 4-Methylcatechol + Oxygen <=> 2-Hydroxy-5-methyl-cis,cis-muconic semialdehyde (R05295, EC 1.13.11.2). Catalysed by catechol 2,3-dioxygenase: Tmz1t_3093, Tmz1t_3109.
9) 2-Hydroxy-5-methyl-cis,cis-muconic semialdehyde <=> 2-Hydroxy-5-methyl-cis,cis-muconate. 2-Hydroxy-5-methyl-cis,cis-muconic semialdehyde + NAD+ + H2O <=> 2-Hydroxy-5-methyl-cis,cis-muconate + NADH + H+ (R05353, EC 1.2.1.85). Catalysed by aminomuconate-semialdehyde/2-hydroxymuconate-6-semialdehyde dehydrogenase: Tmz1t_3092.
10) 2-Hydroxy-5-methyl-cis,cis-muconate <=> 2-Oxo-5-methyl-cis-muconate (R05389, EC 5.3.2.6). Catalysed by 4-oxalocrotonate tautomerase: Tmz1t_3104.
11) 2-Oxo-5-methyl-cis-muconate <=> 2-Hydroxy-cis-hex-2,4-dienoate. 2-Oxo-5-methyl-cis-muconate <=> 2-Hydroxy-cis-hex-2,4-dienoate + CO2 (R05374, EC 4.1.1.77). Catalysed by 2-oxo-3-hexenedioate decarboxylase: Tmz1t_3090.
  Alternative to steps 9-11: 2-Hydroxy-5-methyl-cis,cis-muconic semialdehyde <=> 2-Hydroxy-cis-hex-2,4-dienoate. 2-Hydroxy-5-methyl-cis,cis-muconic semialdehyde + H2O <=> Formate + 2-Hydroxy-cis-hex-2,4-dienoate (R05865, EC 3.7.1.9). Catalysed by 2-hydroxymuconate-semialdehyde hydrolase: Tmz1t_3110.
12) 2-Hydroxy-cis-hex-2,4-dienoate <=> 4-Hydroxy-2-oxohexanoic acid. 2-Hydroxy-cis-hex-2,4-dienoate + H2O <=> 4-Hydroxy-2-oxohexanoic acid (R05864, EC 4.2.1.132). Catalysed by 2-oxopent-4-enoate/cis-2-oxohex-4-enoate hydratase: Tmz1t_2077, Tmz1t_3091.
13) 4-Hydroxy-2-oxohexanoic acid <=> Pyruvate + Propanal. Propanal + Pyruvate <=> 4-Hydroxy-2-oxohexanoic acid (R05298, EC 4.1.3.43). Catalysed by 4-hydroxy-2-oxovalerate/4-hydroxy-2-oxohexanoate aldolase: Tmz1t_2079, Tmz1t_3105.
14) Propanal <=> Propanoyl-CoA. Propanal + NAD+ + CoA <=> Propanoyl-CoA + NADH + H+ (R09097, EC 1.2.1.87). Catalysed by acetaldehyde/propanal dehydrogenase: Tmz1t_2078, Tmz1t_3106.

## Reaction sequence 2
1) Benzoate <=> (1R,6S)-1,6-Dihydroxycyclohexa-2,4-diene-1-carboxylate. Benzoate + NADH + H+ + Oxygen <=> (1R,6S)-1,6-Dihydroxycyclohexa-2,4-diene-1-carboxylate + NAD+ (R05621, EC 1.14.12.10). Catalysed by benzoate/toluate 1,2-dioxygenase subunit alpha: Tmz1t_3096; benzoate/toluate 1,2-dioxygenase subunit beta: Tmz1t_3097; benzoate/toluate 1,2-dioxygenase reductase component: Tmz1t_3098.
2) (1R,6S)-1,6-Dihydroxycyclohexa-2,4-diene-1-carboxylate <=> Catechol. (1R,6S)-1,6-Dihydroxycyclohexa-2,4-diene-1-carboxylate + NAD+ <=> Catechol + NADH + CO2 + H+ (R00813, EC 1.3.1.25). Catalysed by dihydroxycyclohexadiene carboxylate dehydrogenase: Tmz1t_3099.
3) New starting compound: Toluate <=> cis-1,2-Dihydroxy-4-methylcyclohexa-3,5-diene-1-carboxylate. Toluate + Oxygen + NADH + H+ <=> cis-1,2-Dihydroxy-4-methylcyclohexa-3,5-diene-1-carboxylate + NAD+ (R05290, EC 1.14.12.-). Catalysed by benzoate/toluate 1,2-dioxygenase subunit alpha: Tmz1t_3096; benzoate/toluate 1,2-dioxygenase subunit beta: Tmz1t_3097; benzoate/toluate 1,2-dioxygenase reductase component: Tmz1t_3098.
4) cis-1,2-Dihydroxy-4-methylcyclohexa-3,5-diene-1-carboxylate <=> 4-Methylcatechol. cis-1,2-Dihydroxy-4-methylcyclohexa-3,5-diene-1-carboxylate + NAD+ <=> 4-Methylcatechol + CO2 + NADH + H+ (R05292, EC 1.3.1.67). Catalysed by dihydroxycyclohexadiene carboxylate dehydrogenase: Tmz1t_3099.
5) New starting compound: o-Toluate <=> 1,2-Dihydroxy-6-methylcyclohexa-3,5-dienecarboxylate. o-Toluate + Oxygen + NADH + H+ <=> 1,2-Dihydroxy-6-methylcyclohexa-3,5-dienecarboxylate + NAD+ (R05428, EC 1.14.12.-). Catalysed by benzoate/toluate 1,2-dioxygenase subunit alpha: Tmz1t_3096; benzoate/toluate 1,2-dioxygenase subunit beta: Tmz1t_3097; benzoate/toluate 1,2-dioxygenase reductase component: Tmz1t_3098.
6) 1,2-Dihydroxy-6-methylcyclohexa-3,5-dienecarboxylate <=> 2,3-Dihydroxytoluene. 1,2-Dihydroxy-6-methylcyclohexa-3,5-dienecarboxylate + NAD+ <=> 2,3-Dihydroxytoluene + NADH + CO2 + H+ (R05314, EC 1.3.1.68). Catalysed by dihydroxycyclohexadiene carboxylate dehydrogenase: Tmz1t_3099.
7) New starting compound: m-Methylbenzoate <=> 1,6-Dihydroxy-5-methylcyclohexa-2,4-dienecarboxylate. m-Methylbenzoate + NADH + Oxygen + H+ <=> 1,6-Dihydroxy-5-methylcyclohexa-2,4-dienecarboxylate + NAD+ (R05665, EC 1.14.12.-). Catalysed by benzoate/toluate 1,2-dioxygenase subunit alpha: Tmz1t_3096; benzoate/toluate 1,2-dioxygenase subunit beta: Tmz1t_3097; benzoate/toluate 1,2-dioxygenase reductase component: Tmz1t_3098.
8) 1,6-Dihydroxy-5-methylcyclohexa-2,4-dienecarboxylate <=> 2,3-Dihydroxytoluene. 1,6-Dihydroxy-5-methylcyclohexa-2,4-dienecarboxylate + NAD+ <=> 2,3-Dihydroxytoluene + CO2 + NADH + H+ (R05309, EC 1.3.1.-). Catalysed by dihydroxycyclohexadiene carboxylate dehydrogenase: Tmz1t_3099.

## Reaction sequence 3
1) Nitrate <=> Nitrite. Nitrite + Acceptor + H2O <=> Nitrate + Reduced acceptor (R00798, EC 1.7.99.-). Catalysed by nitrate reductase / nitrite oxidoreductase, alpha subunit: Tmz1t_2635; nitrate reductase / nitrite oxidoreductase, beta subunit: Tmz1t_2634; assimilatory nitrate reductase catalytic subunit: Tmz1t_1147; nitrate reductase gamma subunit: Tmz1t_2632; nitrate reductase (cytochrome): Tmz1t_4009; nitrate reductase (cytochrome), electron transfer subunit: Tmz1t_4006.
  Alternative to step 1: Nitrate => Nitrite. 2 Ferrocytochrome + Nitrate <=> 2 Ferricytochrome + Nitrite + H2O (R03071, EC 1.9.6.1). Catalysed by nitrate reductase (cytochrome): Tmz1t_4009.
2) Nitrite <=> Nitric oxide. Nitric oxide + H2O + Ferricytochrome c <=> Nitrite + Ferrocytochrome c + H+ (R00783, EC 1.7.2.1). Catalysed by nitrite reductase (NO-forming) / hydroxylamine reductase: Tmz1t_2618. Alternatively: Nitric oxide + H2O + Oxidized azurin <=> Nitrite + Reduced azurin + H+ (R00785, EC 1.7.2.1). Catalysed by nitrite reductase (NO-forming) / hydroxylamine reductase: Tmz1t_2618.
3) Nitric oxide <=> Nitrous oxide. 2 Nitric oxide + 2 Ferrocytochrome c + 2 H+ <=> Nitrous oxide + 2 Ferricytochrome c + H2O (R00294, EC 1.7.2.5). Catalysed by nitric oxide reductase subunit C: Tmz1t_2597; nitric oxide reductase subunit B: Tmz1t_2598.
4) Nitrous oxide <=> Nitrogen. Nitrogen + 2 Ferricytochrome c + H2O <=> Nitrous oxide + 2 Ferrocytochrome c + 2 H+ (R02804, EC 1.7.2.4). Catalysed by nitrous-oxide reductase: Tmz1t_0664.

## Reaction sequence 4
1) Benzoyl-CoA <=> Cyclohexa-1,5-diene-1-carbonyl-CoA. Benzoyl-CoA + Reduced ferredoxin + 2 ATP + 2 H2O <=> Cyclohexa-1,5-diene-1-carbonyl-CoA + Oxidized ferredoxin + 2 Orthophosphate + 2 ADP (R02451, EC 1.3.7.8). Catalysed by benzoyl-CoA reductase subunit C: Tmz1t_2951; benzoyl-CoA reductase subunit B: Tmz1t_2950; benzoyl-CoA reductase subunit A: Tmz1t_2949; benzoyl-CoA reductase subunit D: Tmz1t_2948.
2) Cyclohexa-1,5-diene-1-carbonyl-CoA <=> 6-Hydroxycyclohex-1-ene-1-carbonyl-CoA. Cyclohexa-1,5-diene-1-carbonyl-CoA + H2O <=> 6-Hydroxycyclohex-1-ene-1-carbonyl-CoA (R05597, EC 4.2.1.100). Catalysed by cyclohexa-1,5-dienecarbonyl-CoA hydratase: Tmz1t_2952.
3) 6-Hydroxycyclohex-1-ene-1-carbonyl-CoA <=> 6-Oxocyclohex-1-ene-1-carbonyl-CoA. 6-Hydroxycyclohex-1-ene-1-carbonyl-CoA + NAD+ <=> 6-Oxocyclohex-1-ene-1-carbonyl-CoA + NADH + H+ (R05581, EC 1.1.1.368). Catalysed by 6-hydroxycyclohex-1-ene-1-carbonyl-CoA dehydrogenase: Tmz1t_2954, Tmz1t_4042.
4) 6-Oxocyclohex-1-ene-1-carbonyl-CoA <=> 3-Hydroxypimeloyl-CoA. 6-Oxocyclohex-1-ene-1-carbonyl-CoA + 2 H2O <=> 3-Hydroxypimeloyl-CoA (R05594, EC 3.7.1.21). Catalysed by 6-oxocyclohex-1-ene-carbonyl-CoA hydrolase: Tmz1t_2953.

## Reaction sequence 5
1) Nitrate <=> Nitrite. Reaction R00798 (Tmz1t_2635, Tmz1t_2634, Tmz1t_1147, Tmz1t_2632, Tmz1t_4009, Tmz1t_4006), as in step 1 of reaction sequence 3.
2) Nitrite <=> Ammonia. Ammonia + 3 NAD+ + 2 H2O <=> Nitrite + 3 NADH + 3 H+ (R00787, EC 1.7.1.4). Catalysed by nitrite reductase [NAD(P)H] small subunit: Tmz1t_1143; nitrite reductase [NAD(P)H] large subunit: Tmz1t_1142. Alternatively: Ammonia + 3 NADP+ + 2 H2O <=> Nitrite + 3 NADPH + 3 H+ (R00789, EC 1.7.1.4). Catalysed by nitrite reductase [NAD(P)H] small subunit: Tmz1t_1143; nitrite reductase [NAD(P)H] large subunit: Tmz1t_1142.

## Reaction sequence 6
1) Benzene <=> Phenol. Benzene + Oxygen + NADH + H+ <=> Phenol + NAD+ + H2O (R10042, EC 1.14.13.244). Catalysed by phenol/toluene 2-monooxygenase (NADH) P3/A3: Tmz1t_3113; phenol/toluene 2-monooxygenase (NADH) P1/A1: Tmz1t_3115; phenol/toluene 2-monooxygenase (NADH) P2/A2: Tmz1t_3114; phenol/toluene 2-monooxygenase (NADH) P4/A4: Tmz1t_3112; phenol/toluene 2-monooxygenase (NADH) P5/A5: Tmz1t_3111; phenol/toluene 2-monooxygenase (NADH) P0/A0: Tmz1t_3116.
2) Phenol <=> Catechol. Phenol + Oxygen + NADH + H+ <=> Catechol + NAD+ + H2O (R10043, EC 1.14.13.244). Catalysed by phenol/toluene 2-monooxygenase (NADH) P3/A3: Tmz1t_3113; phenol/toluene 2-monooxygenase (NADH) P1/A1: Tmz1t_3115; phenol/toluene 2-monooxygenase (NADH) P2/A2: Tmz1t_3114; phenol/toluene 2-monooxygenase (NADH) P4/A4: Tmz1t_3112; phenol/toluene 2-monooxygenase (NADH) P5/A5: Tmz1t_3111; phenol/toluene 2-monooxygenase (NADH) P0/A0: Tmz1t_3116.

## Reaction sequence 7
1) Acetyl-CoA <=> Acetyl phosphate. Acetyl-CoA + Orthophosphate <=> CoA + Acetyl phosphate (R00230, EC 2.3.1.8). Catalysed by phosphate acetyltransferase: Tmz1t_3607.
2) Acetyl phosphate <=> Acetate. ATP + Acetate <=> ADP + Acetyl phosphate (R00315, EC 2.7.2.1). Catalysed by acetate kinase: Tmz1t_3608.

## Reaction sequence 8
1) Phosphoenolpyruvate + CO2 <=> Oxaloacetate. Orthophosphate + Oxaloacetate <=> H2O + Phosphoenolpyruvate + CO2 (R00345, EC 4.1.1.31). Catalysed by phosphoenolpyruvate carboxylase: Tmz1t_1436.
2) Oxaloacetate <=> (S)-Malate. (S)-Malate + NAD+ <=> Oxaloacetate + NADH + H+ (R00342, EC 1.1.1.37). Catalysed by malate dehydrogenase: Tmz1t_2552.

## Reaction sequence 9
1) (S)-Malate <=> Pyruvate + CO2. (S)-Malate + NADP+ <=> Pyruvate + CO2 + NADPH + H+ (R00216, EC 1.1.1.40). Catalysed by malate dehydrogenase (oxaloacetate-decarboxylating)(NADP+): Tmz1t_1093, Tmz1t_1580.
2) Pyruvate <=> Phosphoenolpyruvate. ATP + Pyruvate + Orthophosphate <=> AMP + Phosphoenolpyruvate + Diphosphate (R00206, EC 2.7.9.1). Catalysed by pyruvate, orthophosphate dikinase: Tmz1t_0190.

## Reaction sequence 10 (genes listed for only part of it)
1) Acetyl-CoA <=> Pyruvate. 2 Reduced ferredoxin + Acetyl-CoA + CO2 + 2 H+ <=> 2 Oxidized ferredoxin + Pyruvate + CoA (R01196, EC 1.2.7.11). Catalysed by 2-oxoglutarate/2-oxoacid ferredoxin oxidoreductase subunit alpha: Tmz1t_2955; 2-oxoglutarate/2-oxoacid ferredoxin oxidoreductase subunit beta: Tmz1t_2956.
2) Pyruvate <=> Phosphoenolpyruvate. ATP + Pyruvate + H2O <=> AMP + Phosphoenolpyruvate + Orthophosphate (R00199, EC 2.7.9.2). Catalysed by pyruvate, water dikinase: Tmz1t_2024, Tmz1t_2655. Alternatively: Reaction R00206 (Tmz1t_0190), as in step 2 of reaction sequence 9.
3) Phosphoenolpyruvate <=> Oxaloacetate. Reaction R00345 (Tmz1t_1436), as in step 1 of reaction sequence 8.
4) Oxaloacetate <=> (S)-Malate. Reaction R00342 (Tmz1t_2552), as in step 2 of reaction sequence 8.
5) (S)-Malate <=> Fumarate. (S)-Malate <=> Fumarate + H2O (R01082, EC 4.2.1.2). Catalysed by fumarate hydratase, class I: Tmz1t_2653; fumarate hydratase, class II: Tmz1t_0149.
6) Fumarate <=> Succinate. Quinone + Succinate <=> Hydroquinone + Fumarate (R02164, EC 1.3.5.1). Catalysed by succinate dehydrogenase flavoprotein subunit: Tmz1t_1493; succinate dehydrogenase flavoprotein subunit: Tmz1t_2548; succinate dehydrogenase iron-sulfur subunit: Tmz1t_0125, Tmz1t_2547; succinate dehydrogenase cytochrome b subunit: Tmz1t_0123, Tmz1t_2550; succinate dehydrogenase membrane anchor subunit: Tmz1t_0124, Tmz1t_2549; succinate dehydrogenase iron-sulfur subunit: Tmz1t_1494; succinate dehydrogenase subunit C: Tmz1t_1492.
7) Succinate <=> Succinyl-CoA. ATP + Succinate + CoA <=> ADP + Orthophosphate + Succinyl-CoA (R00405, EC 6.2.1.5). Catalysed by succinyl-CoA synthetase alpha subunit: Tmz1t_0920; succinyl-CoA synthetase beta subunit: Tmz1t_0919.
8) Succinyl-CoA <=> 2-Oxoglutarate. 2 Reduced ferredoxin + Succinyl-CoA + CO2 + 2 H+ <=> 2 Oxidized ferredoxin + 2-Oxoglutarate + CoA (R01197, EC 1.2.7.11, 1.2.7.3). Catalysed by 2-oxoglutarate/2-oxoacid ferredoxin oxidoreductase subunit alpha: Tmz1t_2955; 2-oxoglutarate/2-oxoacid ferredoxin oxidoreductase subunit beta: Tmz1t_2956.
9) 2-Oxoglutarate <=> Isocitrate. Isocitrate + NADP+ <=> 2-Oxoglutarate + CO2 + NADPH + H+ (R00267, EC 1.1.1.42). Catalysed by isocitrate dehydrogenase: Tmz1t_0171, Tmz1t_1261.
10) Isocitrate <=> cis-Aconitate. Isocitrate <=> cis-Aconitate + H2O (R01900, EC 4.2.1.3). Catalysed by aconitate hydratase 2 / 2-methylisocitrate dehydratase: Tmz1t_2008; aconitate hydratase A / 2-methylisocitrate dehydratase: Tmz1t_2007.
11) cis-Aconitate <=> Citrate. Citrate <=> cis-Aconitate + H2O (R01325, EC 4.2.1.3). Catalysed by aconitate hydratase 2 / 2-methylisocitrate dehydratase: Tmz1t_2008; aconitate hydratase A / 2-methylisocitrate dehydratase: Tmz1t_2007.
12) Citrate <=> (3S)-Citryl-CoA. Reaction R01322. No gene is listed for this step.
13) (3S)-Citryl-CoA <=> Oxaloacetate + Acetyl-CoA. Reaction R00354. No gene is listed for this step.

## Reaction sequence 11 (genes listed for only part of it)
1) CO2 + D-Ribulose 1,5-bisphosphate <=> 3-Phospho-D-glycerate. Reaction R00024. No gene is listed for this step.
2) 3-Phospho-D-glycerate <=> 3-Phospho-D-glyceroyl phosphate. ATP + 3-Phospho-D-glycerate <=> ADP + 3-Phospho-D-glyceroyl phosphate (R01512, EC 2.7.2.3). Catalysed by phosphoglycerate kinase: Tmz1t_1495.
3) 3-Phospho-D-glyceroyl phosphate <=> D-Glyceraldehyde 3-phosphate. D-Glyceraldehyde 3-phosphate + Orthophosphate + NAD+ <=> 3-Phospho-D-glyceroyl phosphate + NADH + H+ (R01061, EC 1.2.1.12). Catalysed by glyceraldehyde 3-phosphate dehydrogenase (phosphorylating): Tmz1t_1496.
4) D-Glyceraldehyde 3-phosphate <=> Glycerone phosphate (R01015, EC 5.3.1.1). Catalysed by triosephosphate isomerase (TIM): Tmz1t_1740.
5) D-Glyceraldehyde 3-phosphate + Glycerone phosphate <=> D-Fructose 1,6-bisphosphate. D-Fructose 1,6-bisphosphate <=> Glycerone phosphate + D-Glyceraldehyde 3-phosphate (R01068, EC 4.1.2.13). Catalysed by fructose-bisphosphate aldolase, class II: Tmz1t_1489.
6) D-Fructose 1,6-bisphosphate <=> D-Fructose 6-phosphate. D-Fructose 1,6-bisphosphate + H2O <=> D-Fructose 6-phosphate + Orthophosphate (R00762, EC 3.1.3.11). Catalysed by fructose-1,6-bisphosphatase I: Tmz1t_1409.
7) D-Fructose 6-phosphate + D-Glyceraldehyde 3-phosphate <=> D-Erythrose 4-phosphate + D-Xylulose 5-phosphate (R01067, EC 2.2.1.1). Catalysed by transketolase: Tmz1t_1497.
8) D-Erythrose 4-phosphate + Glycerone phosphate <=> Sedoheptulose 1,7-bisphosphate. Sedoheptulose 1,7-bisphosphate <=> Glycerone phosphate + D-Erythrose 4-phosphate (R01829, EC 4.1.2.13). Catalysed by fructose-bisphosphate aldolase, class II: Tmz1t_1489.
9) From the product of step 7: D-Erythrose 4-phosphate + D-Fructose 6-phosphate <=> Sedoheptulose 7-phosphate + D-Glyceraldehyde 3-phosphate. Reaction R08575. No gene is listed for this step.
10) From the product of step 8: Sedoheptulose 1,7-bisphosphate <=> Sedoheptulose 7-phosphate. Reaction R01845. No gene is listed for this step.
11) Sedoheptulose 7-phosphate + D-Glyceraldehyde 3-phosphate <=> D-Ribose 5-phosphate + D-Xylulose 5-phosphate (R01641, EC 2.2.1.1). Catalysed by transketolase: Tmz1t_1497.
12) D-Ribose 5-phosphate <=> D-Ribulose 5-phosphate (R01056, EC 5.3.1.6). Catalysed by ribose 5-phosphate isomerase A: Tmz1t_1526.
13) From the product of step 11: D-Xylulose 5-phosphate <=> D-Ribulose 5-phosphate. D-Ribulose 5-phosphate <=> D-Xylulose 5-phosphate (R01529, EC 5.1.3.1). Catalysed by ribulose-phosphate 3-epimerase: Tmz1t_0924.
14) D-Ribulose 5-phosphate <=> D-Ribulose 1,5-bisphosphate. ATP + D-Ribulose 5-phosphate <=> ADP + D-Ribulose 1,5-bisphosphate (R01523, EC 2.7.1.19). Catalysed by phosphoribulokinase: Tmz1t_1498.

## Reaction sequence 12 (genes listed for only part of it)
1) Phenylacetic acid <=> Phenylacetyl-CoA. ATP + Phenylacetic acid + CoA <=> AMP + Diphosphate + Phenylacetyl-CoA (R02539, EC 6.2.1.30). Catalysed by phenylacetate-CoA ligase: Tmz1t_1509, Tmz1t_2967.
2) Phenylacetyl-CoA <=> 2-(1,2-Epoxy-1,2-dihydrophenyl)acetyl-CoA. Phenylacetyl-CoA + Oxygen + NADPH + H+ <=> 2-(1,2-Epoxy-1,2-dihydrophenyl)acetyl-CoA + H2O + NADP+ (R09838, EC 1.14.13.149). Catalysed by ring-1,2-phenylacetyl-CoA epoxidase subunit PaaA: Tmz1t_1506; ring-1,2-phenylacetyl-CoA epoxidase subunit PaaB: Tmz1t_1505; ring-1,2-phenylacetyl-CoA epoxidase subunit PaaC: Tmz1t_1504; ring-1,2-phenylacetyl-CoA epoxidase subunit PaaD: Tmz1t_1503; ring-1,2-phenylacetyl-CoA epoxidase subunit PaaE: Tmz1t_1502.
3) 2-(1,2-Epoxy-1,2-dihydrophenyl)acetyl-CoA <=> 2-Oxepin-2(3H)-ylideneacetyl-CoA (R09837, EC 5.3.3.18). Catalysed by 2-(1,2-epoxy-1,2-dihydrophenyl)acetyl-CoA isomerase: Tmz1t_0407, Tmz1t_1512.
4) 2-Oxepin-2(3H)-ylideneacetyl-CoA <=> 3-Oxo-5,6-dehydrosuberyl-CoA semialdehyde. Reaction R09836. No gene is listed for this step.
5) 3-Oxo-5,6-dehydrosuberyl-CoA semialdehyde <=> 3-Oxo-5,6-dehydrosuberyl-CoA. Reaction R09820. No gene is listed for this step.
6) 3-Oxo-5,6-dehydrosuberyl-CoA <=> 5-Carboxy-2-pentenoyl-CoA. 3-Oxo-5,6-dehydrosuberyl-CoA + CoA <=> 5-Carboxy-2-pentenoyl-CoA + Acetyl-CoA (R09839, EC 2.3.1.223). Catalysed by 2-(1,2-epoxy-1,2-dihydrophenyl)acetyl-CoA isomerase: Tmz1t_0407, Tmz1t_1512.
7) 5-Carboxy-2-pentenoyl-CoA <=> (3S)-3-Hydroxyadipyl-CoA. 5-Carboxy-2-pentenoyl-CoA + H2O <=> (3S)-3-Hydroxyadipyl-CoA (R06942, EC 4.2.1.17). Catalysed by enoyl-CoA hydratase: Tmz1t_0876; 3-hydroxyacyl-CoA dehydrogenase / enoyl-CoA hydratase / 3-hydroxybutyryl-CoA epimerase: Tmz1t_0807.
8) (3S)-3-Hydroxyadipyl-CoA <=> 3-Oxoadipyl-CoA. (3S)-3-Hydroxyadipyl-CoA + NAD+ <=> 3-Oxoadipyl-CoA + NADH + H+ (R06941, EC 1.1.1.157, 1.1.1.35). Catalysed by 3-hydroxybutyryl-CoA dehydrogenase: Tmz1t_1511, Tmz1t_3082; 3-hydroxyacyl-CoA dehydrogenase / enoyl-CoA hydratase / 3-hydroxybutyryl-CoA epimerase: Tmz1t_0807.
9) 3-Oxoadipyl-CoA <=> Succinyl-CoA. Succinyl-CoA + Acetyl-CoA <=> CoA + 3-Oxoadipyl-CoA (R00829, EC 2.3.1.16, 2.3.1.174). Catalysed by acetyl-CoA acyltransferase: Tmz1t_0409, Tmz1t_0810; 3-oxoadipyl-CoA thiolase: Tmz1t_1508.

## Reaction sequence 13 (genes listed for only part of it)
1) L-Lysine <=> 5-Aminopentanamide. Reaction R00449. No gene is listed for this step.
2) 5-Aminopentanamide <=> 5-Aminopentanoate. Reaction R02273. No gene is listed for this step.
3) 5-Aminopentanoate <=> 5-Oxopentanoate. 5-Aminopentanoate + 2-Oxoglutarate <=> 5-Oxopentanoate + L-Glutamate (R02274, EC 2.6.1.48). Catalysed by 4-aminobutyrate aminotransferase / (S)-3-amino-2-methylpropionate transaminase / 5-aminovalerate transaminase: Tmz1t_0429.
4) 5-Oxopentanoate <=> Glutarate. 5-Oxopentanoate + NAD+ + H2O <=> Glutarate + NADH + H+ (R02401, EC 1.2.1.20). Catalysed by succinate-semialdehyde dehydrogenase / glutarate-semialdehyde dehydrogenase: Tmz1t_0428, Tmz1t_0641.
5) Glutarate + 2-Oxoglutarate <=> (S)-2-Hydroxyglutarate + Succinate. Reaction R12216. No gene is listed for this step.
6) (S)-2-Hydroxyglutarate <=> 2-Oxoglutarate. Reaction R12217. No gene is listed for this step.
7) From the product of step 4: Glutarate <=> Glutaryl-CoA. Glutarate + Succinyl-CoA <=> Glutaryl-CoA + Succinate (R13035, EC 2.8.3.-). Catalysed by glutaryl-CoA transferase: Tmz1t_0420.
8) Glutaryl-CoA <=> Crotonoyl-CoA. Glutaryl-CoA + Electron-transferring flavoprotein <=> Crotonoyl-CoA + Reduced electron-transferring flavoprotein + CO2 (R02488, EC 1.3.8.6). Catalysed by glutaryl-CoA dehydrogenase: Tmz1t_0419.
9) Crotonoyl-CoA <=> (S)-3-Hydroxybutanoyl-CoA. (S)-3-Hydroxybutanoyl-CoA <=> Crotonoyl-CoA + H2O (R03026, EC 4.2.1.17). Catalysed by enoyl-CoA hydratase: Tmz1t_0876; 3-hydroxyacyl-CoA dehydrogenase / enoyl-CoA hydratase / 3-hydroxybutyryl-CoA epimerase: Tmz1t_0807.
10) (S)-3-Hydroxybutanoyl-CoA <=> Acetoacetyl-CoA. (S)-3-Hydroxybutanoyl-CoA + NAD+ <=> Acetoacetyl-CoA + NADH + H+ (R01975, EC 1.1.1.35). Catalysed by 3-hydroxyacyl-CoA dehydrogenase / enoyl-CoA hydratase / 3-hydroxybutyryl-CoA epimerase: Tmz1t_0807; 3-hydroxyacyl-CoA dehydrogenase: Tmz1t_0809.
11) Acetoacetyl-CoA <=> Acetyl-CoA. 2 Acetyl-CoA <=> CoA + Acetoacetyl-CoA (R00238, EC 2.3.1.16, 2.3.1.9). Catalysed by acetyl-CoA C-acetyltransferase: Tmz1t_0732, Tmz1t_0806, Tmz1t_2491, Tmz1t_2659; acetyl-CoA acyltransferase: Tmz1t_0409, Tmz1t_0810.

## Reaction sequence 14 (genes listed for only part of it)
1) Glycine <=> L-Serine. 5,10-Methylenetetrahydrofolate + Glycine + H2O <=> Tetrahydrofolate + L-Serine (R00945, EC 2.1.2.1). Catalysed by glycine hydroxymethyltransferase: Tmz1t_0981, Tmz1t_1551.
2) L-Serine <=> Hydroxypyruvate. Reaction R00588. No gene is listed for this step.
3) Hydroxypyruvate <=> D-Glycerate. D-Glycerate + NAD+ <=> Hydroxypyruvate + NADH + H+ (R01388, EC 1.1.1.29). Catalysed by glycerate dehydrogenase: Tmz1t_1148.
4) D-Glycerate <=> 2-Phospho-D-glycerate. D-Glycerate + ATP <=> 2-Phospho-D-glycerate + ADP (R08572, EC 2.7.1.165). Catalysed by glycerate 2-kinase: Tmz1t_0151.
5) 2-Phospho-D-glycerate <=> Phosphoenolpyruvate. 2-Phospho-D-glycerate <=> Phosphoenolpyruvate + H2O (R00658, EC 4.2.1.11). Catalysed by enolase 1/2/3: Tmz1t_1663.
6) Phosphoenolpyruvate <=> Oxaloacetate. Reaction R00345 (Tmz1t_1436), as in step 1 of reaction sequence 8.
7) Oxaloacetate <=> (S)-Malate. Reaction R00342 (Tmz1t_2552), as in step 2 of reaction sequence 8.
8) (S)-Malate <=> L-Malyl-CoA. Reaction R01256. No gene is listed for this step.
9) L-Malyl-CoA <=> Glyoxylate. Reaction R00473. No gene is listed for this step.
10) Glyoxylate <=> Glycine. Reaction R00588. No gene is listed for this step.

This pathway is Microbial metabolism in diverse environments - Thauera aminoaromatica.
KEGG pathway tmz01120
Class: Pathway map
